Starch and sucrose metabolism in Staphylococcus aureus HI168
Subsystem of AGORA2 Staphylococcus aureus HI168, a genome-scale metabolic model of Staphylococcus aureus HI168, version 2.01. It holds 5 reactions and 3 genes.

reaction | equation | compartment | EC | gene rule | PMID
beta-fructofuranosidase | H2O + Sucrose 6-phosphate => D-Fructose + D-Glucose 6-phosphate | cytosol | 3.2.1.26 | - | -
Alpha-Glucosidase | H2O + Maltose => 2 D-glucose | cytosol | 3.2.1.20 | SW7_RS14350 | -
maltose-6-phosphate hydrolase | H2O + Maltose 6-phosphate => D-Glucose 6-phosphate + D-glucose | cytosol | 3.2.1.122 | - | -
maltose O-acetyltransferase | Acetyl-CoA + Maltose <=> Acetyl-maltose + CoA | cytosol | 2.3.1.79 | SW7_RS06210 | -
trehalose-6-phosphate hydrolase | H2O + alpha,alpha-Trehalose 6-phosphate => D-Glucose 6-phosphate + D-glucose | cytosol | 3.2.1.93 | SW7_RS09190 | -